One subsystem of Gut microbiome atlas model msp_0986, a genome-scale metabolic model of Coprococcus catus (metagenomic species pangenome msp_0986): 5 reactions.
The model file names no subsystems; reactions are grouped by the subsystem or pathway that their identifiers have in BiGG, VMH, KEGG or MetaCyc, so a group may be only a fragment of its pathway.

reaction | equation | compartment | EC | gene rule | PMID
Acetyl-CoA:orthophosphate acetyltransferase | Phosphate + Acetyl-CoA + H+ <=> CoA + Acetylphosphate | cytosol | 2.3.1.8 | - | -
ATP:acetate phosphotransferase | ADP + Acetylphosphate => ATP + Acetate + H+ | cytosol | 2.7.2.1, 2.7.2.15 | - | -
3-Sulfoalanine carboxy-lyase | H+ + L-Cysteate => CO2 + Taurine | cytosol | 4.1.1.15, 4.1.1.29 | - | -
(5-Glutamyl)-peptide:amino-acid 5-glutamyltransferase | H+ + Taurine + (5-L-Glutamyl)-peptide <=> 5-Glutamyl-taurine + Peptide | cytosol | 2.3.2.2 | - | -
3-Sulfino-L-alanine carboxy-lyase | H+ + 3-Sulfinoalanine => CO2 + Hypotaurine | cytosol | 4.1.1.15, 4.1.1.29 | - | -

Subsystem: Taurine and hypotaurine metabolism